Glycosphingolipid biosynthesis - ganglio series in an organism or community that the file does not name
Subsystem of BF_SR (itsamit/BovineGut), a genome-scale metabolic model of an organism or community that the file does not name. It holds 4 reactions and 20 genes.
The model file names no subsystems; reactions are grouped by the subsystem or pathway that their identifiers have in BiGG, VMH, KEGG or MetaCyc, so a group may be only a fragment of its pathway.

1. CMP N acetylneuraminate alpha N acetylneuraminyl 2 3 beta D galactoside alpha 2 8 N acetylneuraminyltransferase, EC 2.4.99.8
   GM3 + CMP-N-acetylneuraminate <=> GD3 + CMP + H+  (c0sr)
   Genes: fig|6666666.1104745.peg.521

2. D Galactosyl N acetyl D galactosaminyl N acetylneuraminyl D galactosyl D glucosylceramide galactohydrolase, EC 3.2.1.23
   H2O + GM1 <=> Galactose + GM2  (c0sr)
   Genes: fig|6666666.1104745.peg.925 or fig|6666666.1104745.peg.144

3. CMP N acetylneuraminate alpha N acetylneuraminyl 2 3 beta D galactoside alpha 2 8 N acetylneuraminyltransferase, EC 2.4.99.8
   CMP-N-acetylneuraminate + GM3 <=> GD3 + CMP + H+  (c0bf)
   Genes: fig|6666666.1032887.peg.3363

4. D Galactosyl N acetyl D galactosaminyl N acetylneuraminyl D galactosyl D glucosylceramide galactohydrolase, EC 3.2.1.23
   H2O + GM1 <=> Galactose + GM2  (c0bf)
   Genes: fig|6666666.1032887.peg.905 or fig|6666666.1032887.peg.3295 or fig|6666666.1032887.peg.3066 or fig|6666666.1032887.peg.257 or fig|6666666.1032887.peg.1166 or fig|6666666.1032887.peg.291 or fig|6666666.1032887.peg.3127 or fig|6666666.1032887.peg.1806 or fig|6666666.1032887.peg.614 or fig|6666666.1032887.peg.2198 or fig|6666666.1032887.peg.133 or fig|6666666.1032887.peg.293 or fig|6666666.1032887.peg.1157 or fig|6666666.1032887.peg.135 or fig|6666666.1032887.peg.2567 or fig|6666666.1032887.peg.405

Genes: fig|6666666.1104745.peg.521, fig|6666666.1104745.peg.925, fig|6666666.1104745.peg.144, fig|6666666.1032887.peg.3363, fig|6666666.1032887.peg.905, fig|6666666.1032887.peg.3295, fig|6666666.1032887.peg.3066, fig|6666666.1032887.peg.257, fig|6666666.1032887.peg.1166, fig|6666666.1032887.peg.291, fig|6666666.1032887.peg.3127, fig|6666666.1032887.peg.1806, fig|6666666.1032887.peg.614, fig|6666666.1032887.peg.2198, fig|6666666.1032887.peg.133, fig|6666666.1032887.peg.293, fig|6666666.1032887.peg.1157, fig|6666666.1032887.peg.135, fig|6666666.1032887.peg.2567, fig|6666666.1032887.peg.405